# Cardiolipin Biosynthesis CL(i-12:0/a-17:0/i-19:0/24:0) (SMP0420268)

Organism: Mus musculus
Category: Metabolite Pathway / Metabolic

## Description
Cardiolipin (CL) is an important component of the inner mitochondrial membrane where it constitutes about 20% of the total lipid composition. It is essential for the optimal function of numerous enzymes that are involved in mitochondrial energy metabolism (Wikipedia). Cardiolipin biosynthesis occurs mainly in the mitochondria, but there also exists an alternative synthesis route for CDP-diacylglycerol that takes place in the endoplasmic reticulum. This second route may supplement this pathway. All membrane-localized enzymes are coloured dark green in the image. First, dihydroxyacetone phosphate (or glycerone phosphate) from glycolysis is used by the cytosolic enzyme glycerol-3-phosphate dehydrogenase [NAD(+)] to synthesize sn-glycerol 3-phosphate. Second, the mitochondrial outer membrane enzyme glycerol-3-phosphate acyltransferase esterifies an acyl-group to the sn-1 position of sn-glycerol 3-phosphate to form 1-acyl-sn-glycerol 3-phosphate (lysophosphatidic acid or LPA). Third, the enzyme 1-acyl-sn-glycerol-3-phosphate acyltransferase converts LPA into phosphatidic acid (PA or 1,2-diacyl-sn-glycerol 3-phosphate) by esterifying an acyl-group to the sn-2 position of the glycerol backbone. PA is then transferred to the inner mitochondrial membrane to continue cardiolipin synthesis. Fourth, magnesium-dependent phosphatidate cytidylyltransferase catalyzes the conversion of PA into CDP-diacylglycerol. Fifth, CDP-diacylglycerol--glycerol-3-phosphate 3-phosphatidyltransferase synthesizes phosphatidylglycerophosphate (PGP). Sixth, phosphatidylglycerophosphatase and protein-tyrosine phosphatase dephosphorylates PGP to form phosphatidylglycerol (PG). Last, cardiolipin synthase catalyzes the synthesis of cardiolipin by transferring a phosphatidyl group from a second CDP-diacylglycerol to PG. It requires a divalent metal cation cofactor.

## Reactions among these elements
1. Dihydroxyacetone phosphate + NADH => Glycerol 3-phosphate + NAD; catalysed by Glycerol-3-phosphate dehydrogenase [NAD(+)], cytoplasmic (Gpd1)
2. Isododecanoyl-CoA + Glycerol 3-phosphate => Coenzyme A + LysoPA(i-12:0/0:0); catalysed by Glycerol-3-phosphate acyltransferase
3. LysoPA(i-12:0/0:0) + Anteisoheptadecanoyl-CoA => PA(i-12:0/a-17:0) + Coenzyme A; catalysed by 1-Acyl-sn-glycerol-3-phosphate acyltransferase epsilon
4. Cytidine triphosphate + PA(i-12:0/a-17:0) => Pyrophosphate + CDP-DG(i-12:0/a-17:0); catalysed by Phosphatidate cytidylyltransferase 2
5. CDP-DG(i-12:0/a-17:0) + Glycerol 3-phosphate => PGP(i-12:0/a-17:0) + Cytidine monophosphate; catalysed by CDP-diacylglycerol--glycerol-3-phosphate 3-phosphatidyltransferase, mitochondrial

## Proteins
Glycerol-3-phosphate dehydrogenase [NAD(+)], cytoplasmic (Gpd1, P13707); Glycerol-3-phosphate dehydrogenase [NAD(+)], cytoplasmic (Gpd1, Q5DTS5); 1-Acyl-sn-glycerol-3-phosphate acyltransferase epsilon (Agpat5, Q9D1E8); 1-acyl-sn-glycerol-3-phosphate acyltransferase epsilon (Agpat5, Q8CGN6); Phosphatidate cytidylyltransferase 2 (Cds2, Q99L43); Phosphatidate cytidylyltransferase 2 (Cds2, Q6NSU1); CDP-diacylglycerol--glycerol-3-phosphate 3-phosphatidyltransferase, mitochondrial (Pgs1, Q8BHF7); CDP-diacylglycerol--glycerol-3-phosphate 3-phosphatidyltransferase, mitochondrial (Pgs1, Q8R4R7); Phosphatidylglycerophosphatase and protein-tyrosine phosphatase 1 (Ptpmt1, Q66GT5); Phosphatidylglycerophosphatase and protein-tyrosine phosphatase 1 (Ptpmt1, Q9D622); Glycerol-3-phosphate acyltransferase; Cardiolipin synthase

## Genes in the diagram
Gpam, Crls1

## Metabolites
Anteisoheptadecanoyl-CoA; CDP-DG(i-12:0/a-17:0); Coenzyme A; Cytidine monophosphate; Cytidine triphosphate; Dihydroxyacetone phosphate; Glycerol 3-phosphate; Hydrogen Ion; Isododecanoyl-CoA; LysoPA(i-12:0/0:0); NAD; NADH; PA(i-12:0/a-17:0); PG(16:0/16:0); PGP(i-12:0/a-17:0); Phosphate; Pyrophosphate; Water

## References
PMID 3027100, PMID 3755721, PMID 3015943, PMID 1721057, PMID 16682971, PMID 16141072